Biotin metabolism in Homo sapiens
Subsystem of blankName (QuantitativeBiology/ai-hackathon-humangem), a genome-scale metabolic model of Homo sapiens. It holds 12 reactions and 2 genes.

1. N6-D-Biotinyl-L-lysine amidohydrolase, EC 3.5.1.12
   biocytin + H2O => biotin + lysine  (nucleus)
   Genes: BTD
   KEGG R01077; MetaNetX MNXR106815, MNXR96331

2. N6-D-Biotinyl-L-lysine amidohydrolase, EC 3.5.1.12
   biocytin + H2O => biotin + lysine  (extracellular)
   Genes: BTD
   KEGG R01077; MetaNetX MNXR106815, MNXR96331

3. N6-D-Biotinyl-L-lysine amidohydrolase, EC 3.5.1.12
   biocytin + H2O => biotin + lysine  (cytosol)
   Genes: BTD
   KEGG R01077; MetaNetX MNXR106815, MNXR96331

4. biotin:CoA ligase (AMP-forming), EC 6.3.4.9, 6.3.4.10, 6.3.4.11, 6.3.4.15
   ATP + biotin + H+ => biotinyl-5-AMP + PPi  (cytosol)
   Genes: HLCS
   Rhea 31115; KEGG R01074; MetaNetX MNXR96208

5. Biotinyl-5'-AMP:apo-[carboxylase] ligase (AMP-forming), EC 6.3.4.9, 6.3.4.10, 6.3.4.11, 6.3.4.15
   apoC-lys + biotinyl-5-AMP => AMP + apoC-lys_btn + H+  (cytosol)
   Genes: HLCS
   Rhea 59732; KEGG R05145; MetaNetX MNXR109352, MNXR96332

6. MAR07671, EC 3.4.-.-
   apoC-lys_btn + H2O => MAM00185c + biocytin  (cytosol)
   KEGG R04869; MetaNetX MNXR109178

7. MAR07669
   MAM00185c + lysine => apoC-lys + H+ + H2O  (cytosol)
   MetaNetX MNXR95887

8. Apocarboxylase Formation, Mitochondrial
   lysine + MAM00185m => H+ + H2O + apoC-lys  (mitochondria)
   MetaNetX MNXR95887

9. Holocarboxylase Synthestase (Biotin Protein Ligase), Mitochondrial, EC 3.5.1.12
   apoC-lys + biotinyl-5-AMP => AMP + H+ + apoC-lys_btn  (mitochondria)
   Genes: HLCS
   MetaNetX MNXR96332

10. Proteolysis of ApoC-Lys-Biotin, Mitochondrial
   H2O + apoC-lys_btn => MAM00185m + biocytin  (mitochondria)
   MetaNetX MNXR95888

11. Biotinidase (Biotin), Mitochondrial, EC 3.5.1.12
   H2O + biocytin => lysine + biotin  (mitochondria)
   Genes: BTD
   Evidence: PMID 12459313, 15059618
   MetaNetX MNXR96331

12. Biotin-[Acetyl Coenzyme A-Carboxylase] Ligase, Mitochondrial, EC 6.3.4.15
   ATP + H+ + biotin => PPi + biotinyl-5-AMP  (mitochondria)
   Genes: HLCS
   Evidence: PMID 12459313, 7842009
   MetaNetX MNXR96208

Genes: BTD, HLCS